Exchange and demand reactions in Staphylococcus aureus subsp. aureus DSM 20231
Subsystem of 1241616.6 (emmamglass/PATHGENN), a genome-scale metabolic model of Staphylococcus aureus subsp. aureus DSM 20231. It holds 49 reactions.

Boundary reactions, extracellular, both ways: Riboflavin; Thyminose; Co2+; Thiamin; L-Tyrosine; Mg; Phosphate; Deoxyadenosine; Cl-; L-Proline; L-Phenylalanine; Trithionate; L-Valine; Na+; K+; Pyridoxol; L-Methionine; Fe2+; BIOT; PAN; Ca2+; L-Leucine; Deoxycytidine; L-Tryptophan; Deoxyguanosine; L-Cysteine; Oxaloacetate; Nicotinamide; Mn2+; Nitrate; Folate; H+; H2O; Nitrite; Ubiquinol-8; L-Alanine; L-Arginine; L-Asparagine; L-Aspartate; L-Glutamine; L-Glutamate; Glycine; L-Histidine; L-Isoleucine; L-Lysine; L-Serine; L-Threonine; D-Glucose.

Boundary reactions, cytosol, leaves the system: Biomass.